C_acetobutylicum (DriesClose/Validation-PaRMMoSaHN): L-arginine degradation VI (arginase 2 pathway)
Organism: an organism or community that the file does not name
9 reactions and 3 genes.

reaction | equation | compartment | EC | gene rule | PMID
rxn00394_c0: L-Arginine amidinohydrolase | H2O + L-Arginine -> Ornithine + Urea | cytosol | 3.5.3.1 | BCPNCO_05560 | -
rxn00467_c0: L-Ornithine:2-oxo-acid aminotransferase | 2-Oxoglutarate + Ornithine <-> L-Glutamate + L-Glutamate5-semialdehyde | cytosol | 2.6.1.13 | BCPNCO_07445 | -
rxn02374_c0: L-glutamate 5-semialdehyde dehydratase (spontaneous) | L-Glutamate5-semialdehyde -> H2O + H+ + 1-Pyrroline-5-carboxylate | cytosol | - | - | -
rxn00929_c0: L-Proline:NAD+ 5-oxidoreductase | 2 H+ + NADH + 1-Pyrroline-5-carboxylate -> NAD + L-Proline | cytosol | 1.5.1.2 | BCPNCO_16625 | -
rxn13741_c0: proline oxidase | L-Proline + Ubiquinone-8 -> H+ + 1-Pyrroline-5-carboxylate + Ubiquinol-8 | cytosol | 1.5.1.2 | BCPNCO_16625 | -
rxn00931_c0: L-Proline:NADP+ 5-oxidoreductase | 2 H+ + NADPH + 1-Pyrroline-5-carboxylate -> NADP + L-Proline | cytosol | 1.5.1.2 | BCPNCO_16625 | -
rxn00468_c0: L-ornithine:2-oxoglutarate aminotransferase | 2-Oxoglutarate + Ornithine -> H2O + H+ + L-Glutamate + 3,4-Dihydro-2H-Pyrrole-2-carboxylate | cytosol | 2.6.1.13 | BCPNCO_07445 | -
rxn02356_c0: trans-4-Hydroxy-L-proline:NAD+ 5-oxidoreductase | NAD + trans-4-Hydroxy-L-proline -> 2 H+ + NADH + 3-Hydroxy-L-1-pyrroline-5-carboxylate | cytosol | 1.5.1.2 | BCPNCO_16625 | -
rxn02358_c0: trans-4-Hydroxy-L-proline:NADP+ 5-oxidoreductase | NADP + trans-4-Hydroxy-L-proline -> 2 H+ + NADPH + 3-Hydroxy-L-1-pyrroline-5-carboxylate | cytosol | 1.5.1.2 | BCPNCO_16625 | -